Glycine, serine, alanine, and threonine metabolism in Acinetobacter baumannii AB 909 01 7
Subsystem of AGORA2 Acinetobacter baumannii AB 909 01 7, a genome-scale metabolic model of Acinetobacter baumannii AB 909 01 7, version 2.01. It holds 22 reactions and 27 genes.

1. Aminoacetone:Oxygen Oxidoreductase (Deaminating) (Flavin-Containing), EC 1.4.3.21, 1.4.3.4, 1.4.3.6
   ammonioacetone + Water + O2 -> Hydrogen peroxide + methylglyoxal + Ammonium  (cytosol)
   Genes: B765_RS0116210
   Rhea 28189; KEGG R02529; MetaNetX MNXR95149

2. aspartate kinase, irreversible
   L-aspartate + ATP -> 4-Phospho-L-aspartate + ADP  (cytosol)
   Genes: 1221269.3.85.peg

3. aspartate-semialdehyde dehydrogenase, EC 1.2.1.11
   L-Aspartate 4-semialdehyde + Nicotinamide adenine dinucleotide phosphate + hydrogenphosphate <-> 4-Phospho-L-aspartate + proton + Nicotinamide adenine dinucleotide phosphate - reduced  (cytosol)
   Genes: 1221269.3.1541_2.peg
   MetaNetX MNXR832

4. choline dehydrogenase, EC 1.1.1.-, 1.1.1.1
   Choline + Nicotinamide adenine dinucleotide -> betaine aldehyde + proton + Nicotinamide adenine dinucleotide - reduced  (cytosol)
   Genes: B765_RS0106325
   Rhea 33054; KEGG R08557; MetaNetX MNXR96697

5. betaine-aldehyde dehydrogenase, EC 1.2.1.8
   betaine aldehyde + Water + Nicotinamide adenine dinucleotide -> glycine betaine + 2 proton + Nicotinamide adenine dinucleotide - reduced  (cytosol)
   Genes: B765_RS0106330
   Rhea 15308; KEGG R02565; MetaNetX MNXR96237

6. betaine-aldehyde dehydrogenase, EC 1.2.1.8
   betaine aldehyde + Water + Nicotinamide adenine dinucleotide phosphate -> glycine betaine + 2 proton + Nicotinamide adenine dinucleotide phosphate - reduced  (cytosol)
   Genes: B765_RS0106330
   Rhea 30070; KEGG R02566; MetaNetX MNXR96238

7. pro-D[c]:oxygen oxidoreductase (deaminating), EC 1.4.3.3
   O2 + D-proline -> 1-pyrroline-2-carboxylate + Hydrogen peroxide + proton  (cytosol)
   Genes: B765_RS0118305
   MetaNetX MNXR68756

8. glycerate dehydrogenase, EC 1.1.1.29
   proton + 3-hydroxypyruvate + Nicotinamide adenine dinucleotide - reduced <-> D-glycerate + Nicotinamide adenine dinucleotide  (cytosol)
   Genes: B765_RS0107310
   MetaNetX MNXR2769

9. Glycerate dehydrogenase (NADP), EC 1.1.1.79, 1.1.1.81
   proton + 3-hydroxypyruvate + Nicotinamide adenine dinucleotide phosphate - reduced <-> D-glycerate + Nicotinamide adenine dinucleotide phosphate  (cytosol)
   Genes: B765_RS0107310
   MetaNetX MNXR3016

10. homoserine dehydrogenase (NADH), EC 1.1.1.3
   L-homoserine + Nicotinamide adenine dinucleotide <-> L-Aspartate 4-semialdehyde + proton + Nicotinamide adenine dinucleotide - reduced  (cytosol)
   Genes: 1221269.3.314.peg or 1221269.3.965.peg
   MetaNetX MNXR3044

11. homoserine dehydrogenase (NADPH), EC 1.1.1.3
   L-homoserine + Nicotinamide adenine dinucleotide phosphate <-> L-Aspartate 4-semialdehyde + proton + Nicotinamide adenine dinucleotide phosphate - reduced  (cytosol)
   Genes: 1221269.3.314.peg or 1221269.3.965.peg
   MetaNetX MNXR3045

12. homoserine kinase, EC 2.7.1.39
   ATP + L-homoserine -> ADP + proton + O-phosphonato-L-homoserine(2-)  (cytosol)
   Genes: 1221269.3.2697_6.peg
   Rhea 13988; KEGG R01771; MetaNetX MNXR100737

13. Threonine Synthase, EC 4.2.3.1
   Water + O-phosphonato-L-homoserine(2-) -> hydrogenphosphate + L-threonine  (cytosol)
   Genes: 1221269.3.964.peg
   KEGG R01466; MetaNetX MNXR104846

14. L-Threonine Deaminase, EC 4.3.1.19
   L-threonine -> 2-Oxobutanoate + Ammonium  (cytosol)
   Genes: 1221269.3.138_2.peg or 1221269.3.2006_3.peg or 1221269.3.3206_2.peg
   KEGG R00996; MetaNetX MNXR104714

15. 3-Phospho-D-glycerateNAD+ 2-oxidoreductase, EC 1.1.1.95
   3-Phospho-D-glycerate + Nicotinamide adenine dinucleotide <-> 3-phosphonatooxypyruvate(3-) + proton + Nicotinamide adenine dinucleotide - reduced  (cytosol)
   Genes: B765_RS0114290
   MetaNetX MNXR4184

16. Phosphoserine Transaminase, EC 2.6.1.52
   3-phosphonatooxypyruvate(3-) + L-glutamate -> 2-Oxoglutarate + O-Phospho-L-serine  (cytosol)
   Genes: 1221269.3.186_2.peg
   Rhea 14332; KEGG R04173; MetaNetX MNXR103225

17. Phosphoserine Phosphatase (L-Serine), EC 3.1.3.3
   Water + O-Phospho-L-serine -> hydrogenphosphate + L-serine  (cytosol)
   Genes: 1221269.3.1558_4.peg or 1221269.3.2894_4.peg or 1221269.3.3223_4.peg or 1221269.3.3344_4.peg or 1221269.3.832_4.peg
   Rhea 21211; KEGG R00582; MetaNetX MNXR103260

18. Glycine Hydroxymethyltransferase, Reversible, EC 2.1.2.1
   L-serine + 5,6,7,8-Tetrahydrofolate <-> Glycine + Water + 5,10-Methylenetetrahydrofolate  (cytosol)
   Genes: 1221269.3.1375.peg
   Rhea 15484; KEGG R00945; MetaNetX MNXR100142

19. glycine-cleavage complex, EC 1.4.4.2
   Glycine + proton + Lipoylprotein -> S-Aminomethyldihydrolipoylprotein + Carbon dioxide  (cytosol)
   Genes: B765_RS0111835 or B765_RS0102695
   MetaNetX MNXR55549

20. glycine cleavage complex, EC 2.1.2.10
   S-Aminomethyldihydrolipoylprotein + 5,6,7,8-Tetrahydrofolate -> Dihydrolipolprotein + 5,10-Methylenetetrahydrofolate + Ammonium  (cytosol)
   Genes: unknown gene and B765_RS0102920
   MetaNetX MNXR82977

21. glycine-cleavage complex, EC 1.8.1.4
   Dihydrolipolprotein + Nicotinamide adenine dinucleotide -> proton + Lipoylprotein + Nicotinamide adenine dinucleotide - reduced  (cytosol)
   Genes: B765_RS0102995 or (B765_RS0102920 and (B765_RS0111835 or B765_RS0102695)) or unknown genes and B765_RS0102920)
   MetaNetX MNXR2572

22. d_Serine deaminase, EC 4.3.1.18
   D-serine -> Ammonium + Pyruvate  (cytosol)
   Genes: B765_RS0109815
   MetaNetX MNXR84189

Genes: B765_RS0116210, 1221269.3.1541_2.peg, 1221269.3.85.peg, B765_RS0106330, B765_RS0106325, B765_RS0118305, B765_RS0111835, B765_RS0102695, B765_RS0102920, B765_RS0102995, 1221269.3.1375.peg, B765_RS0107310, 1221269.3.314.peg, 1221269.3.965.peg, 1221269.3.2697_6.peg, B765_RS0114290, 1221269.3.186_2.peg, 1221269.3.1558_4.peg, 1221269.3.2894_4.peg, 1221269.3.3223_4.peg, 1221269.3.3344_4.peg, 1221269.3.832_4.peg, B765_RS0109815, 1221269.3.138_2.peg, 1221269.3.2006_3.peg, 1221269.3.3206_2.peg, 1221269.3.964.peg